L_lactis_310 (DriesClose/Validation-PaRMMoSaHN): capsaicin biosynthesis
Organism: an organism or community that the file does not name
35 reactions and 2 genes.

reaction | equation | compartment | EC | gene rule | PMID
Butanoate:CoA ligase (AMP-forming) | ATP + CoA + Butyrate => PPi + H+ + AMP + Butyryl-CoA | cytosol | 6.2.1.2, 6.2.1.3 | MAHDIM_04390 | -
Palmitate:CoA ligase (AMP-forming) | ATP + CoA + Palmitate => PPi + H+ + AMP + Palmitoyl-CoA | cytosol | 6.2.1.2, 6.2.1.3 | MAHDIM_04390 | -
S-Adenosyl-L-methionine:caffeoyl-CoA 3-O-methyltransferase | S-Adenosyl-L-methionine + Caffeoyl-CoA <=> H+ + S-Adenosyl-homocysteine + Feruloyl-CoA | cytosol | 2.1.1.104 | MAHDIM_09730 | -
S-adenosyl-L-methionine:caffeoyl-CoA 3-O-methyltransferase | S-Adenosyl-L-methionine + 5-Hydroxyferuloyl-CoA <=> 2 H+ + S-Adenosyl-homocysteine + Sinapoyl-CoA | cytosol | 2.1.1.104 | MAHDIM_09730 | -
FACOAL140(ISO) | ATP + CoA + fa1 => PPi + AMP + fa1coa | cytosol | 6.2.1.2, 6.2.1.3 | MAHDIM_04390 | -
FACOAL150(anteiso) | ATP + CoA + fa4 => PPi + AMP + fa4coa | cytosol | 6.2.1.2, 6.2.1.3 | MAHDIM_04390 | -
FACOAL150(ISO) | ATP + CoA + fa3 => PPi + AMP + fa3coa | cytosol | 6.2.1.2, 6.2.1.3 | MAHDIM_04390 | -
FACOAL160(ISO) | ATP + CoA + fa6 => PPi + AMP + fa6coa | cytosol | 6.2.1.2, 6.2.1.3 | MAHDIM_04390 | -
FACOAL170(anteiso) | ATP + CoA + fa12 => PPi + AMP + fa12coa | cytosol | 6.2.1.2, 6.2.1.3 | MAHDIM_04390 | -
FACOAL170(ISO) | ATP + CoA + fa11 => PPi + AMP + fa11coa | cytosol | 6.2.1.2, 6.2.1.3 | MAHDIM_04390 | -
acyl-coenzyme A ligase | ATP + CoA + Myristic acid => PPi + H+ + AMP + Myristoyl-CoA | cytosol | 6.2.1.2, 6.2.1.3 | MAHDIM_04390 | -
fatty-acid-CoA ligase (decanoate transport via vectoral Co-A coupling) | ATP [cytosol] + CoA [cytosol] + H+ [extracellular space] + Decanoate [extracellular space] => PPi [cytosol] + 2 H+ [cytosol] + AMP [cytosol] + Decanoyl-CoA [cytosol] | several | 6.2.1.2, 6.2.1.3 | MAHDIM_04390 | -
fatty-acid-CoA ligase (dodecanoate transport via vectoral Co-A coupling) | ATP [cytosol] + CoA [cytosol] + H+ [extracellular space] + ddca [extracellular space] => PPi [cytosol] + 2 H+ [cytosol] + AMP [cytosol] + Lauroyl-CoA [cytosol] | several | 6.2.1.2, 6.2.1.3 | MAHDIM_04390 | -
fatty-acid-CoA ligase (tetradecanoate transport via vectoral Co-A coupling) | ATP [cytosol] + CoA [cytosol] + H+ [extracellular space] + Myristic acid [extracellular space] => PPi [cytosol] + 2 H+ [cytosol] + AMP [cytosol] + Myristoyl-CoA [cytosol] | several | 6.2.1.2, 6.2.1.3 | MAHDIM_04390 | -
fatty-acid-CoA ligase (tetradecenoate transport via vectoral Co-A coupling) | ATP [cytosol] + CoA [cytosol] + H+ [extracellular space] + tetradecenoate [extracellular space] => PPi [cytosol] + H+ [cytosol] + AMP [cytosol] + Tetradecenoyl-CoA [cytosol] | several | 6.2.1.2, 6.2.1.3 | MAHDIM_04390 | -
fatty-acid-CoA ligase (hexadecanoate transport via vectoral Co-A coupling) | ATP [cytosol] + CoA [cytosol] + H+ [extracellular space] + Palmitate [extracellular space] => PPi [cytosol] + 2 H+ [cytosol] + AMP [cytosol] + Palmitoyl-CoA [cytosol] | several | 6.2.1.2, 6.2.1.3 | MAHDIM_04390 | -
fatty-acid-CoA ligase (hexadecenoate transport via vectoral Co-A coupling) | ATP [cytosol] + CoA [cytosol] + H+ [extracellular space] + hexadecenoate [extracellular space] => PPi [cytosol] + H+ [cytosol] + AMP [cytosol] + Hexadecenoyl-CoA [cytosol] | several | 6.2.1.2, 6.2.1.3 | MAHDIM_04390 | -
fatty-acid-CoA ligase (octadecanoate transport via vectoral Co-A coupling) | ATP [cytosol] + CoA [cytosol] + H+ [extracellular space] + ocdca [extracellular space] => PPi [cytosol] + 2 H+ [cytosol] + AMP [cytosol] + strcoa [cytosol] | several | 6.2.1.2, 6.2.1.3 | MAHDIM_04390 | -
fatty-acid-CoA ligase (octadecenoate transport via vectoral Co-A coupling) | ATP [cytosol] + CoA [cytosol] + H+ [extracellular space] + octadecenoate [extracellular space] => PPi [cytosol] + H+ [cytosol] + AMP [cytosol] + Octadecenoyl-CoA [cytosol] | several | 6.2.1.2, 6.2.1.3 | MAHDIM_04390 | -
fatty-acid-CoA ligase (hexanoate transport via vectoral Co-A coupling) | ATP [cytosol] + CoA [cytosol] + H+ [extracellular space] + Hexanoate [extracellular space] => PPi [cytosol] + 2 H+ [cytosol] + AMP [cytosol] + Hexanoyl-CoA [cytosol] | several | 6.2.1.2, 6.2.1.3 | MAHDIM_04390 | -
fatty-acid-CoA ligase (octanoate transport via vectoral Co-A coupling) | ATP [cytosol] + CoA [cytosol] + H+ [extracellular space] + octanoate [extracellular space] => PPi [cytosol] + 2 H+ [cytosol] + AMP [cytosol] + Octanoyl-CoA [cytosol] | several | 6.2.1.2, 6.2.1.3 | MAHDIM_04390 | -
octanoyl-CoA ligase | ATP + CoA + octanoate => PPi + H+ + AMP + Octanoyl-CoA | cytosol | 6.2.1.2, 6.2.1.3 | MAHDIM_04390 | -
fatty-acid--CoA ligase (octadecynoate) | ATP + CoA + octadecynoate => PPi + AMP + Octadecynoyl-CoA | cytosol | 6.2.1.2, 6.2.1.3 | MAHDIM_04390 | -
acyl-coenzyme A ligase | ATP + CoA + ocdca => PPi + H+ + AMP + strcoa | cytosol | 6.2.1.2, 6.2.1.3 | MAHDIM_04390 | -
acyl-coenzyme A ligase | ATP + CoA + ddca => PPi + H+ + AMP + Lauroyl-CoA | cytosol | 6.2.1.2, 6.2.1.3 | MAHDIM_04390 | -
fatty-acid--CoA ligase (decanoate), peroxisomal | ATP + CoA + Decanoate => PPi + H+ + AMP + Decanoyl-CoA | cytosol | 6.2.1.2, 6.2.1.3 | MAHDIM_04390 | -
fatty-acid--CoA ligase (Iso-C16:1) | ATP + CoA + Fatty acid (Iso-C16:1) <=> PPi + H+ + AMP + Iso-C16:1 CoA | cytosol | 6.2.1.2, 6.2.1.3 | MAHDIM_04390 | -
fatty-acid--CoA ligase (anteiso-C17:1) | ATP + CoA + Fatty acid (Anteiso-C17:1) <=> PPi + H+ + AMP + Anteiso-C17:1 CoA | cytosol | 6.2.1.2, 6.2.1.3 | MAHDIM_04390 | -
fatty-acid--CoA ligase (Iso-C17:1) | ATP + CoA + Fatty acid (Iso-C17:1) <=> PPi + H+ + AMP + Iso-C17:1 CoA | cytosol | 6.2.1.2, 6.2.1.3 | MAHDIM_04390 | -
fatty-acid--CoA ligase (Iso-C14:0) | ATP + CoA + fa1 => PPi + AMP + Iso-C14:0 CoA | cytosol | 6.2.1.2, 6.2.1.3 | MAHDIM_04390 | -
fatty-acid--CoA ligase (anteiso-C15:0) | ATP + CoA + fa4 => PPi + AMP + Anteiso-C15:0 CoA | cytosol | 6.2.1.2, 6.2.1.3 | MAHDIM_04390 | -
fatty-acid--CoA ligase (Iso-C15:0) | ATP + CoA + fa3 => PPi + AMP + Iso-C15:0 CoA | cytosol | 6.2.1.2, 6.2.1.3 | MAHDIM_04390 | -
fatty-acid--CoA ligase (Iso-C16:0) | ATP + CoA + fa6 => PPi + AMP + Iso-C16:0 CoA | cytosol | 6.2.1.2, 6.2.1.3 | MAHDIM_04390 | -
fatty-acid--CoA ligase (Iso-C17:0) | ATP + CoA + fa11 => PPi + AMP + Iso-C17:0 CoA | cytosol | 6.2.1.2, 6.2.1.3 | MAHDIM_04390 | -
acyl coa transferase (c18:1(c9)) | ATP + CoA + Oleate => PPi + H+ + AMP + cis-octadec-9-enoyl-coa | cytosol | 6.2.1.2, 6.2.1.3 | MAHDIM_04390 | -

Genes: MAHDIM_04390, MAHDIM_09730